EMBL GEMs Actinomyces odontolyticus ATCC 17982: Cofactor and Prosthetic Group Biosynthesis
Organism: Actinomyces odontolyticus ATCC 17982
64 reactions and 60 genes.
The model file names no subsystems; reactions are grouped by the subsystem or pathway that their identifiers have in BiGG, VMH, KEGG or MetaCyc, so a group may be only a fragment of its pathway.

1. 4-Hydroxy-L-threonine kinase (4HTHRK), EC 2.7.1
   4-Hydroxy-L-threonine + ATP -> ADP + H+ + O-Phospho-4-hydroxy-L-threonine  (cytosol)

2. O-Phospho-4-hydroxy-L-threonine:2-oxoglutarate aminotransferase (OHPBAT), EC 2.6.1.52
   L-Glutamate + 2-Oxo-3-hydroxy-4-phosphobutanoate <-> 2-Oxoglutarate + O-Phospho-4-hydroxy-L-threonine  (cytosol)
   Genes: WP_003790686.1

3. 2-oxoglutarate decarboxylase (OXGDC2), EC 4.1.1.71
   2-Oxoglutarate + H+ + Thiamine diphosphate -> CO2 + Succinate semialdehyde-thiamin diphosphate anion  (cytosol)
   Genes: WP_003792194.1

4. 2-succinyl-6-hydroxy-2,4-cyclohexadiene 1-carboxylate synthase (SHCHCS2)
   Isochorismate + Succinate semialdehyde-thiamin diphosphate anion -> 2-Succinyl-6-hydroxy-2,4-cyclohexadiene-1-carboxylate + Pyruvate + Thiamine diphosphate  (cytosol)
   Genes: WP_003792194.1

5. O-succinylbenzoate-CoA synthase (SUCBZS), EC 4.2.1.113
   2-Succinyl-6-hydroxy-2,4-cyclohexadiene-1-carboxylate -> H2O + O-Succinylbenzoate  (cytosol)
   Genes: WP_003792193.1

6. O-succinylbenzoate-CoA ligase (SUCBZL), EC 6.2.1.26
   ATP + Coenzyme A + O-Succinylbenzoate -> AMP + Diphosphate + O-Succinylbenzoyl-CoA  (cytosol)
   Genes: WP_003792180.1 or WP_003792786.1

7. Naphthoate synthase (NPHS), EC 4.1.3.36
   O-Succinylbenzoyl-CoA -> Coenzyme A + 1,4-Dihydroxy-2-naphthoate  (cytosol)
   Genes: WP_003792192.1

8. 1,4-dihydroxy-2-naphthoate octaprenyltransferase (DHNAOT)
   1,4-Dihydroxy-2-naphthoate + All-trans-Octaprenyl diphosphate -> 2-Demethylmenaquinone 8 + CO2 + H+ + Diphosphate  (cytosol)
   Genes: WP_003792179.1

9. S-adenosylmethione:2-demethylmenaquinone methyltransferase (AMMQT8_2)
   2-Demethylmenaquinone 8 + S-Adenosyl-L-methionine -> S-Adenosyl-L-homocysteine + H+ + Menaquinone 8  (cytosol)
   Genes: WP_003791287.1

10. 1-deoxy-D-xylulose 5-phosphate synthase (DXPS), EC 2.2.1.7
   Glyceraldehyde 3-phosphate + H+ + Pyruvate -> CO2 + 1-deoxy-D-xylulose 5-phosphate  (cytosol)
   Genes: WP_003792567.1

11. 1-deoxy-D-xylulose reductoisomerase (DXPRIi), EC 1.1.1.267
   1-deoxy-D-xylulose 5-phosphate + H+ + Nicotinamide adenine dinucleotide phosphate - reduced -> 2-C-methyl-D-erythritol 4-phosphate + Nicotinamide adenine dinucleotide phosphate  (cytosol)
   Genes: WP_003792805.1

12. 2-C-methyl-D-erythritol 4-phosphate cytidylyltransferase (MEPCT), EC 2.7.7.60
   2-C-methyl-D-erythritol 4-phosphate + CTP + H+ -> 4-(cytidine 5'-diphospho)-2-C-methyl-D-erythritol + Diphosphate  (cytosol)
   Genes: WP_003791908.1

13. 4-(cytidine 5'-diphospho)-2-C-methyl-D-erythritol kinase (CDPMEK), EC 2.7.1.148
   4-(cytidine 5'-diphospho)-2-C-methyl-D-erythritol + ATP -> 2-phospho-4-(cytidine 5'-diphospho)-2-C-methyl-D-erythritol + ADP + H+  (cytosol)
   Genes: WP_003793482.1

14. 2-C-methyl-D-erythritol 2,4-cyclodiphosphate synthase (MECDPS), EC 4.6.1.12
   2-phospho-4-(cytidine 5'-diphospho)-2-C-methyl-D-erythritol -> 2-C-methyl-D-erythritol 2,4-cyclodiphosphate + CMP  (cytosol)
   Genes: WP_003791921.1

15. 2C-methyl-D-erythritol 2,4 cyclodiphosphate dehydratase (MECDPDH2)
   2-C-methyl-D-erythritol 2,4-cyclodiphosphate + Nicotinamide adenine dinucleotide - reduced -> 1-hydroxy-2-methyl-2-(E)-butenyl 4-diphosphate + H2O + Nicotinamide adenine dinucleotide  (cytosol)
   Genes: WP_003792803.1

16. 1-hydroxy-2-methyl-2-(E)-butenyl 4-diphosphate reductase (dmpp) (DMPPS), EC 1.17.1.2
   H+ + 1-hydroxy-2-methyl-2-(E)-butenyl 4-diphosphate + Nicotinamide adenine dinucleotide - reduced -> Dimethylallyl diphosphate + H2O + Nicotinamide adenine dinucleotide  (cytosol)
   Genes: WP_003790279.1 or WP_003792472.1

17. Dimethylallyltranstransferase (DMATT), EC 2.5.1.1
   Dimethylallyl diphosphate + Isopentenyl diphosphate -> Geranyl diphosphate + Diphosphate  (cytosol)
   Genes: WP_003792251.1 or WP_003792835.1

18. Geranyltranstransferase (GRTT), EC 2.5.1.10
   Geranyl diphosphate + Isopentenyl diphosphate -> Farnesyl diphosphate + Diphosphate  (cytosol)
   Genes: WP_003790290.1 or WP_003792251.1 or WP_003792835.1

19. Octaprenyl pyrophosphate synthase (OCTDPS), EC 2.5.1.90
   Farnesyl diphosphate + 5 Isopentenyl diphosphate -> All-trans-Octaprenyl diphosphate + 5 Diphosphate  (cytosol)
   Genes: WP_003792251.1

20. 1-hydroxy-2-methyl-2-(E)-butenyl 4-diphosphate reductase (ipdp) (IPDPS), EC 1.17.1.2
   H+ + 1-hydroxy-2-methyl-2-(E)-butenyl 4-diphosphate + Nicotinamide adenine dinucleotide - reduced -> H2O + Isopentenyl diphosphate + Nicotinamide adenine dinucleotide  (cytosol)
   Genes: WP_003790279.1 or WP_003792472.1

21. Thiamin pyrophosphatase (TDP), EC 3.6.1.15
   H2O + Thiamine diphosphate -> H+ + Phosphate + Thiamin monophosphate  (cytosol)
   Genes: WP_003791425.1

22. Thiamine-phosphate kinase (TMPK), EC 2.7.4.16
   ATP + Thiamin monophosphate -> ADP + Thiamine diphosphate  (cytosol)
   Genes: WP_003792663.1

23. Aspartate 1-decarboxylase (ASP1DC), EC 4.1.1.15
   L-Aspartate + H+ -> Beta-Alanine + CO2  (cytosol)
   Genes: WP_003790725.1

24. Pantothenate synthase (PANTS), EC 6.3.2.1
   Beta-Alanine + ATP + (R)-Pantoate -> AMP + H+ + (R)-Pantothenate + Diphosphate  (cytosol)
   Genes: WP_003790727.1 or WP_003792434.1

25. Pantothenate kinase (PNTK), EC 2.7.1.33
   ATP + (R)-Pantothenate -> D-4'-Phosphopantothenate + ADP + H+  (cytosol)
   Genes: WP_003790521.1

26. Phosphopantothenate-cysteine ligase (PPNCL2), EC 6.3.2.5
   D-4'-Phosphopantothenate + CTP + L-Cysteine -> N-((R)-4-Phosphopantothenoyl)-L-cysteine + CMP + H+ + Diphosphate  (cytosol)
   Genes: WP_003792401.1

27. Phosphopantothenoylcysteine decarboxylase (PPCDC), EC 4.1.1.36
   N-((R)-4-Phosphopantothenoyl)-L-cysteine + H+ -> CO2 + Pantetheine 4'-phosphate  (cytosol)
   Genes: WP_003792401.1

28. Pantetheine-phosphate adenylyltransferase (PTPATi), EC 2.7.7.3
   ATP + H+ + Pantetheine 4'-phosphate -> Dephospho-CoA + Diphosphate  (cytosol)
   Genes: WP_003792651.1

29. Dephospho-CoA kinase (DPCOAK), EC 2.7.1.24
   ATP + Dephospho-CoA -> ADP + Coenzyme A + H+  (cytosol)
   Genes: WP_050749184.1

30. Erythrose 4-phosphate dehydrogenase (E4PD), EC 1.2.1.72
   D-Erythrose 4-phosphate + H2O + Nicotinamide adenine dinucleotide <-> 4-Phospho-D-erythronate + 2 H+ + Nicotinamide adenine dinucleotide - reduced  (cytosol)
   Genes: WP_034512195.1

31. Erythronate 4-phosphate (4per) dehydrogenase (PERD), EC 1.1.1.290
   4-Phospho-D-erythronate + Nicotinamide adenine dinucleotide <-> H+ + Nicotinamide adenine dinucleotide - reduced + 2-Oxo-3-hydroxy-4-phosphobutanoate  (cytosol)

32. GTP cyclohydrolase I (GTPCI), EC 3.5.4.16
   GTP + H2O -> 2-Amino-4-hydroxy-6-(erythro-1,2,3-trihydroxypropyl)dihydropteridine triphosphate + Formate + H+  (cytosol)
   Genes: WP_003792023.1

33. Dihydroneopterin triphosphate pyrophosphatase (DNTPPA), EC 3.6.1.67
   2-Amino-4-hydroxy-6-(erythro-1,2,3-trihydroxypropyl)dihydropteridine triphosphate + H2O -> Dihydroneopterin monophosphate + H+ + Diphosphate  (cytosol)
   Genes: WP_003791025.1 or WP_003791503.1 or WP_003792327.1 or WP_003792540.1 or WP_003793399.1

34. Dihydroneopterin monophosphate dephosphorylase (DNMPPA), EC 3.6.1.-
   Dihydroneopterin monophosphate + H2O -> Dihydroneopterin + Phosphate  (cytosol)
   Genes: WP_003791425.1 or WP_003791503.1 or WP_003793399.1

35. Dihydroneopterin aldolase reversible (DHNPA2r), EC 4.1.2.25
   Dihydroneopterin <-> 6-hydroxymethyl dihydropterin + Glycolaldehyde  (cytosol)
   Genes: WP_003792027.1

36. 6-hydroxymethyl-dihydropterin pyrophosphokinase (HPPK2), EC 2.7.6.3
   6-hydroxymethyl dihydropterin + ATP -> 6-hydroxymethyl-dihydropterin pyrophosphate + AMP + H+  (cytosol)
   Genes: WP_003792027.1

37. Dihydropteroate synthase (DHPS2), EC 2.5.1.15
   4-Aminobenzoate + 6-hydroxymethyl-dihydropterin pyrophosphate -> Dihydropteroate + Diphosphate  (cytosol)
   Genes: WP_034512097.1

38. Dihydrofolate synthase (DHFS), EC 6.3.2.17
   ATP + Dihydropteroate + L-Glutamate -> ADP + 7,8-Dihydrofolate + H+ + Phosphate  (cytosol)
   Genes: WP_003792599.1

39. Dihydrofolate reductase (DHFR), EC 1.5.1.3
   7,8-Dihydrofolate + H+ + Nicotinamide adenine dinucleotide phosphate - reduced <-> Nicotinamide adenine dinucleotide phosphate + 5,6,7,8-Tetrahydrofolate  (cytosol)
   Genes: WP_003789921.1

40. GTP diphosphokinase (GTPDPK), EC 2.7.6.5
   ATP + GTP -> AMP + Guanosine 3'-diphosphate 5'-triphosphate + H+  (cytosol)
   Genes: WP_003792513.1

41. Guanosine 3'-diphosphate 5'-triphosphate 3'-diphosphatase (GDPTPDP), EC 3.1.7.2
   Guanosine 3'-diphosphate 5'-triphosphate + H2O -> GTP + Diphosphate  (cytosol)

42. Isochorismate synthase (ICHORS), EC 5.4.4.2
   Chorismate <-> Isochorismate  (cytosol)
   Genes: WP_003792197.1

43. 3-methyl-2-oxobutanoate hydroxymethyltransferase (MOHMT), EC 2.1.2.11
   3-Methyl-2-oxobutanoate + H2O + 5,10-Methylenetetrahydrofolate -> 2-Dehydropantoate + 5,6,7,8-Tetrahydrofolate  (cytosol)
   Genes: WP_003792776.1

44. 2-dehydropantoate 2-reductase (DPR), EC 1.1.1.169
   2-Dehydropantoate + H+ + Nicotinamide adenine dinucleotide phosphate - reduced -> Nicotinamide adenine dinucleotide phosphate + (R)-Pantoate  (cytosol)
   Genes: WP_034467551.1

45. NAD diphosphatase (NADDP), EC 3.6.1.9
   H2O + Nicotinamide adenine dinucleotide -> AMP + 2 H+ + NMN  (cytosol)
   Genes: WP_003789906.1 or WP_003790005.1

46. NAD kinase (NADK), EC 2.7.1.23
   ATP + Nicotinamide adenine dinucleotide -> ADP + H+ + Nicotinamide adenine dinucleotide phosphate  (cytosol)
   Genes: WP_003792322.1

47. Nicotinamidase (NNAM), EC 3.5.1.19
   H2O + Nicotinamide -> Nicotinate + Ammonium  (cytosol)
   Genes: WP_034512507.1

48. Riboflavin kinase (RBFK), EC 2.7.1.26
   ATP + Riboflavin -> ADP + FMN + H+  (cytosol)
   Genes: WP_003792741.1

49. FMN adenylyltransferase (FMNAT), EC 2.7.7.2
   ATP + FMN + H+ -> Flavin adenine dinucleotide oxidized + Diphosphate  (cytosol)
   Genes: WP_003792741.1

50. Thiamine kinase (TMK), EC 2.7.1.89
   ATP + Thiamin -> ADP + H+ + Thiamin monophosphate  (cytosol)

51. Coproporphyrinogen oxidase (O2 required) (CPPPGO), EC 1.3.3.3
   Coproporphyrinogen III + 2 H+ + O2 -> 2 CO2 + 2 H2O + Protoporphyrinogen IX  (cytosol)
   Genes: WP_003792964.1

52. Protoporphyrinogen oxidase (aerobic) (PPPGO), EC 1.3.3.4
   1.5 O2 + Protoporphyrinogen IX -> 3 H2O + Protoporphyrin  (cytosol)
   Genes: WP_003791450.1

53. Ferrochelatase (FCLT), EC 4.99.1.1
   Fe2+ + Protoporphyrin -> 2 H+ + Protoheme  (cytosol)
   Genes: WP_003791892.1 or WP_003793542.1

54. Glutamate-1-semialdehyde aminotransferase (G1SAT), EC 5.4.3.8
   L-Glutamate 1-semialdehyde <-> 5-Amino-4-oxopentanoate  (cytosol)
   Genes: WP_003791458.1

55. Porphobilinogen synthase (PPBNGS), EC 4.2.1.24
   2 5-Amino-4-oxopentanoate -> H+ + 2 H2O + Porphobilinogen  (cytosol)
   Genes: WP_003791456.1

56. Hydroxymethylbilane synthase (HMBS), EC 4.3.1.8
   H2O + 4 Porphobilinogen -> Hydroxymethylbilane + 4 Ammonium  (cytosol)
   Genes: WP_003791452.1

57. Uroporphyrinogen-III synthase (UPP3S), EC 4.2.1.75
   Hydroxymethylbilane -> H2O + Uroporphyrinogen III  (cytosol)
   Genes: WP_003791455.1

58. Uroporphyrinogen decarboxylase (uroporphyrinogen III) (UPPDC1), EC 4.1.1.37
   4 H+ + Uroporphyrinogen III -> 4 CO2 + Coproporphyrinogen III  (cytosol)
   Genes: WP_003791448.1

59. Glutamyl-tRNA reductase (GLUTRR), EC 1.2.1.70
   L-Glutamyl-tRNA(Glu) + H+ + Nicotinamide adenine dinucleotide phosphate - reduced -> L-Glutamate 1-semialdehyde + Nicotinamide adenine dinucleotide phosphate + TRNA (Glu)  (cytosol)
   Genes: WP_034511951.1

60. Glutamyl-tRNA synthetase (GLUTRS), EC 6.1.1.24
   ATP + L-Glutamate + TRNA (Glu) -> AMP + L-Glutamyl-tRNA(Glu) + Diphosphate  (cytosol)
   Genes: WP_034512041.1

61. Hypothetical enyme (HYPOE), EC 3.1.3.74
   H2O + Pyridoxamine 5'-phosphate -> Phosphate + Pyridoxamine  (cytosol)
   Genes: WP_003790772.1

62. Pyridoxamine kinase (PYDAMK), EC 2.7.1.35
   ATP + Pyridoxamine -> ADP + H+ + Pyridoxamine 5'-phosphate  (cytosol)

63. Pyridoxine 5-phosphate phosphatase (PDXPP), EC 3.1.3.74
   H2O + Pyridoxine 5'-phosphate -> Phosphate + Pyridoxine  (cytosol)
   Genes: WP_003790772.1

64. Pyridoxine kinase (PYDXNK), EC 2.7.1.35
   ATP + Pyridoxine -> ADP + H+ + Pyridoxine 5'-phosphate  (cytosol)

Genes: WP_003791287.1, WP_003790725.1, WP_003793482.1, WP_003792964.1, WP_003789921.1, WP_003792599.1, WP_003792179.1, WP_003792027.1, WP_034512097.1, WP_003792251.1, WP_003792835.1, WP_003790279.1, WP_003792472.1, WP_003791425.1, WP_003791503.1, WP_003793399.1, WP_003791025.1, WP_003792327.1, WP_003792540.1, WP_050749184.1, WP_034467551.1, WP_003792805.1, WP_003792567.1, WP_034512195.1, WP_003791892.1, WP_003793542.1, WP_003792741.1, WP_003791458.1, WP_034511951.1, WP_034512041.1, WP_003790290.1, WP_003792023.1, WP_003792513.1, WP_003791452.1, WP_003790772.1, WP_003792197.1, WP_003792803.1, WP_003791921.1, WP_003791908.1, WP_003792776.1, WP_003789906.1, WP_003790005.1, WP_003792322.1, WP_034512507.1, WP_003792192.1, WP_003790686.1, WP_003792194.1, WP_003790727.1, WP_003792434.1, WP_003790521.1, WP_003791456.1, WP_003792401.1, WP_003791450.1, WP_003792651.1, WP_003792180.1, WP_003792786.1, WP_003792193.1, WP_003792663.1, WP_003791455.1, WP_003791448.1